Phenylalanine, tyrosine and tryptophan biosynthesis in Francisella tularensis subsp. novicida PA10-7858
Subsystem of 1386968.3 (emmamglass/PATHGENN), a genome-scale metabolic model of Francisella tularensis subsp. novicida PA10-7858. It holds 19 reactions and 24 genes.
The model file names no subsystems; reactions are grouped by the subsystem or pathway that their identifiers have in BiGG, VMH, KEGG or MetaCyc, so a group may be only a fragment of its pathway.
The model names genes by KEGG entries, such as ftn:FTN_0842. These are probably homologs, not this organism's own genes.

1. Dahpsyn-Rxn.N (rxn38069_c), EC 2.5.1.54, 4.1.2.15
   D-Erythrose4-phosphate + H2O + Phosphoenolpyruvate -> Phosphate + DAHP  (cytosol)
   Genes: ftn:FTN_0842

2. 3-Dehydroquinate-Synthase-Rxn.D (rxn32559_c), EC 4.2.3.4
   DAHP -> 5-Dehydroquinate + Phosphate  (cytosol)
   Genes: ftd:AS84_1378

3. 3-DEHYDROQUINATE-DEHYDRATASE-RXN (rxn30580_c), EC 4.2.1.10
   5-Dehydroquinate <-> 3-Dehydroshikimate + H2O  (cytosol)
   Genes: ftu:FTT_0471

4. Shikimate 5-Dehydrogenase (rxn27110_c), EC 1.1.1.25, 1.1.1.282
   NADP + Shikimate <-> NADPH + H+ + 3-Dehydroshikimate  (cytosol)
   Genes: ftd:AS84_175 or fcf:FNFX1_0068

5. ATP:shikimate 3-phosphotransferase (rxn38710_c), EC 2.7.1.71
   Shikimate + ATP <-> 3-phosphoshikimate + ADP + H+  (cytosol)
   Genes: ftd:AS84_1377

6. 3-Phosphoshikimate 1-Carboxyvinyltransferase (rxn33166_c), EC 2.5.1.19
   Phosphoenolpyruvate + 3-phosphoshikimate -> Phosphate + 5-O--1-Carboxyvinyl-3-phosphoshikimate  (cytosol)
   Genes: ftn:FTN_1091

7. Chorismate Synthase (rxn32460_c), EC 4.2.3.5
   5-O--1-Carboxyvinyl-3-phosphoshikimate -> Phosphate + Chorismate  (cytosol)
   Genes: fcf:FNFX1_0395

8. ANS (rxn38043_c), EC 4.1.3.27
   L-Glutamine + Chorismate -> Anthranilate + Pyruvate + L-Glutamate + H+  (cytosol)
   Genes: ftd:AS84_705 or ftn:FTN_1777 or ftn:FTN_0823

9. ANPRT (rxn38274_c), EC 2.4.2.18
   Anthranilate + PRPP -> N-5-phosphoribosyl-anthranilate + PPi + H+  (cytosol)
   Genes: ftn:FTN_1776 or daa:AKL17_1428

10. Pra Isomerase (rxn28082_c), EC 5.3.1.24
   N-5-phosphoribosyl-anthranilate <-> 1-(2-carboxyphenylamino)-1-deoxyribulose 5-phosphate  (cytosol)
   Genes: ftn:FTN_1770

11. 1-(2-Carboxyphenylamino)-1-deoxy-D-ribulose-5-phosphate (rxn33706_c), EC 4.1.1.48
   1-(2-carboxyphenylamino)-1-deoxyribulose 5-phosphate + H+ -> H2O + CO2 + Indoleglycerol phosphate  (cytosol)
   Genes: ftn:FTN_1770

12. (1S,2R)-1-C-(Indol-3-Yl)Glycerol 3-Phosphate D-Glyceraldehyde-3-Phosphate-Lyase (rxn33281_c), EC 4.1.2.8, 4.2.1.20
   Indoleglycerol phosphate <-> indol + Glyceraldehyde3-phosphate  (cytosol)
   Genes: fcf:FNFX1_1776 or ftu:FTT_1773c

13. L-Serine hydro-lyase (adding indoleglycerol-phosphate) (rxn30979_c), EC 4.2.1.122, 4.2.1.20
   L-Serine + indol -> L-Tryptophan + H2O  (cytosol)
   Genes: fcf:FNFX1_1776 or ftu:FTT_1773c

14. Chorismate Pyruvate-Lyase (Amino-Accepting; Anthranilate-Forming) (rxn32242_c), EC 4.1.3.27
   NH3 + Chorismate -> H2O + Pyruvate + H+ + Anthranilate  (cytosol)
   Genes: ftd:AS84_705 or ftn:FTN_1777 or ftn:FTN_0823

15. Chorismate Mutase (rxn33299_c), EC 5.4.99.5
   Chorismate -> Prephenate  (cytosol)
   Genes: fcn:FN3523_0030 or ftu:FTT_0834 or mmh:Mmah_1023

16. Prephenate Dehydrogenase (rxn33078_c), EC 1.3.1.12
   NAD + Prephenate -> p-hydroxyphenylpyruvate + NADH + CO2  (cytosol)
   Genes: tfo:BFO_1679 or ftn:FTN_0055

17. Prephenate Dehydratase (rxn33346_c), EC 4.2.1.51, 4.2.1.91
   H+ + Prephenate -> H2O + CO2 + Phenylpyruvate  (cytosol)
   Genes: fcf:FNFX1_0187 or ftd:AS84_1794

18. L-arogenate:2-oxoglutarate aminotransferase (rxn37694_c), EC 2.6.1.57, 2.6.1.78
   Oxaloacetate + Pretyrosine <-> L-Aspartate + Prephenate  (cytosol)
   Genes: mdv:C5Q96_00430

19. L-Arogenate hydro-lyase (decarboxylating) (rxn19253_c), EC 4.2.1.51, 4.2.1.91
   Pretyrosine + H+ -> H2O + CO2 + L-Phenylalanine  (cytosol)
   Genes: fcf:FNFX1_0187 or ftd:AS84_1794